phytate degradation I in an organism or community that the file does not name
Subsystem of output_orthofinder_from_HS (PaulineGHG/aucomana), a genome-scale metabolic model of an organism or community that the file does not name. It holds 3 reactions and 2 genes.

- phytate + H2O => D-myo-inositol (1,2,3,5,6) pentakisphosphate + phosphate in the cytosol. periplasmic AppA protein, encoded by EC042_1065.
- 1D-myo-inositol 2-monophosphate + H2O => myo-inositol + phosphate in the cytosol. inositol-1-monophosphatase, encoded by EC042_2737.
- H2O + 1D-myo-inositol 1-monophosphate => myo-inositol + phosphate in the cytosol. inositol-1-monophosphatase, encoded by EC042_2737.

Genes: EC042_1065, EC042_2737